Alternate Carbon Metabolism in Bacillus cytotoxicus NVH 391-98
Subsystem of KBase model GCF_000017425.1, a genome-scale metabolic model of Bacillus cytotoxicus NVH 391-98. It holds 7 reactions and 4 genes.
The model file names no subsystems; reactions are grouped by the subsystem or pathway that their identifiers have in BiGG, VMH, KEGG or MetaCyc, so a group may be only a fragment of its pathway.

1. Lactose galactohydrolase (rxn00816_c0), EC 3.2.1.108, 3.2.1.23
   H2O + LACT <-> D-Glucose + Galactose  (cytosol)
   Genes: BCER98_RS12025
   KEGG R06114

2. Maltodextrin glucosidase (maltopentaose) (rxn08934_c0)
   H2O + Maltopentaose <-> D-Glucose + Maltotetraose  (cytosol)
   Genes: BCER98_RS13740

3. Maltodextrin glucosidase (maltohexaose) (rxn08935_c0)
   H2O + Maltohexaose <-> D-Glucose + Maltopentaose  (cytosol)
   Genes: BCER98_RS13740

4. Maltodextrin glucosidase (maltotetraose) (rxn08933_c0)
   H2O + Maltotetraose <-> D-Glucose + Amylotriose  (cytosol)
   Genes: BCER98_RS13740

5. Maltodextrin glucosidase (maltoheptaose) (rxn08936_c0)
   H2O + Maltoheptaose <-> D-Glucose + Maltohexaose  (cytosol)
   Genes: BCER98_RS13740

6. Arbutin 6-phosphate glucohydrolase (rxn08025_c0), EC 3.2.1.86
   H2O + Arbutin-6P <-> D-glucose-6-phosphate + Quinol  (cytosol)
   Genes: celF [BCER98_RS18935] and BCER98_RS04390

7. Maltodextrin phosphorylase (maltoheptaose) (rxn08943_c0)
   Phosphate + Maltoheptaose -> Glucose-1-phosphate + Maltohexaose  (cytosol)

Genes: BCER98_RS13740, BCER98_RS12025, celF, BCER98_RS04390